One carbon pool by folate in Saccharomyces cerevisiae S288C
Subsystem of tarmod3 (hongzhonglu/AlphaGEM), a genome-scale metabolic model of Saccharomyces cerevisiae S288C. It holds 12 reactions and 10 genes.

1. 5,10-methylenetetrahydrofolate reductase (NADPH), EC 1.5.1.20
   5,10-methylenetetrahydrofolate + H+ + NADPH → 5-methyltetrahydrofolate + NADP(+)  (cytosol)
   Genes: Q10258 or O74927
   Evidence: PMID 21623372
   Note: model.S(601,63) curated (PR #222)

2. methylenetetrahydrofolate dehydrogenase (NADP), EC 1.5.1.5, 3.5.4.9, 6.3.4.3
   5,10-methylenetetrahydrofolate + NADP(+) ⇌ 5,10-methenyl-THF + NADPH  (cytosol)
   Genes: O43007 or O43007 or Q8WZJ7

3. methenyltetrahydrofolate cyclohydrolase, EC 1.5.1.5, 3.5.4.9, 6.3.4.3
   5,10-methenyl-THF + H2O ⇌ 10-formyl-THF + H+  (cytosol)
   Genes: O43007 or O43007 or Q8WZJ7

4. 5-formethyltetrahydrofolate cyclo-ligase, EC 6.3.3.2
   5-formyltetrahydrofolic acid + ATP → 5,10-methenyl-THF + ADP + phosphate  (cytosol)
   Genes: Q9P7W2

5. formate-tetrahydrofolate ligase, EC 1.5.1.5, 3.5.4.9, 6.3.4.3
   ATP + formate + THF → 10-formyl-THF + ADP + phosphate  (cytosol)
   Genes: O43007 or O43007 or Q8WZJ7
   Evidence: PMID 10871621, 1916088, 8852837

6. formate-tetrahydrofolate ligase, EC 1.5.1.5, 3.5.4.9, 6.3.4.3
   ATP + formate + THF ⇌ 10-formyl-THF + ADP + phosphate  (mitochondrion)
   Genes: O43007 or Q8WZJ7
   Evidence: PMID 10871621, 1916088, 8852837

7. methenyltetrahydrifikate cyclohydrolase, EC 1.5.1.5, 3.5.4.9, 6.3.4.3
   5,10-methenyl-THF + H2O ⇌ 10-formyl-THF + H+  (mitochondrion)
   Genes: O43007 or Q8WZJ7

8. methylenetetrahydrofolate dehydrogenase (NAD), EC 1.5.1.15
   5,10-methylenetetrahydrofolate + NAD → 5,10-methenyl-THF + NADH  (cytosol)
   Genes: Q9P786

9. methylenetetrahydrofolate dehydrogenase (NADP), EC 1.5.1.5, 3.5.4.9, 6.3.4.3
   5,10-methylenetetrahydrofolate + NADP(+) ⇌ 5,10-methenyl-THF + NADPH  (mitochondrion)
   Genes: O43007 or Q8WZJ7
   Evidence: PMID 10871621, 1916088, 8852837

10. tetrahydrofolate aminomethyltransferase, EC 1.4.4.2, 1.8.1.4, 2.1.2.10
   5,10-methenyl-THF + H2O → 5-formyltetrahydrofolic acid + H+  (mitochondrion)
   Genes: Q9HDV9 and O14110 and O00087 and Q09785

11. 5-formethyltetrahydrofolate cyclo-ligase
   5-formyltetrahydrofolic acid + ATP → 5,10-methenyl-THF + ADP + phosphate  (mitochondrion)
   Genes: Q9P7W2

12. 5-formyltetrahydrofolate:10-formyltetrahydrofolate isomerase
   5-formyltetrahydrofolic acid + ATP + H2O → 10-formyl-THF + ADP + H+ + phosphate  (cytosol)
   Genes: Q9P7W2

Genes: Q10258, O74927, Q9P7W2, O43007, Q8WZJ7, Q9P786, Q9HDV9, O14110, O00087, Q09785